AGORA2 Enterococcus faecalis TX1346: Miscellaneous
Organism: Enterococcus faecalis TX1346
12 reactions and 19 genes.

1. Amide hydrolase
   Amide + Water <=> R total + Ammonium  (cytosol)
   Genes: (HMPREF9519_RS13400 or HMPREF9519_RS15455) or WP_002395854.1

2. cyclic 2,3-diphosphoglycerate synthase
   2,3-bisphosphonato-D-glycerate(5-) + ATP + proton <=> ADP + Cyclic 2,3-bisphospho-D-glycerate + hydrogenphosphate  (cytosol)
   Genes: HMPREF9519_RS07330 or WP_002395255.1

3. D-Glyceraldehyde 3-phosphate phosphatase
   L-arginine + Glyceraldehyde 3-phosphate <=> proton + L-N2-(2-Carboxyethyl)arginine + hydrogenphosphate  (cytosol)
   Genes: WP_002357969.1 or HMPREF9519_RS05160 or HMPREF9519_RS11290 or WP_002356562.1

4. Carboxylic Acid Dissociation, EC 4.2.1.1
   Carbon dioxide + Water <=> proton + Bicarbonate  (cytosol)
   Genes: WP_002365729.1

5. alcohol:NAD+ oxidoreductase
   2-Hydroxymethylnaphthalene + Nicotinamide adenine dinucleotide <=> 2-Naphthaldehyde + proton + Nicotinamide adenine dinucleotide - reduced  (cytosol)
   Genes: HMPREF9519_RS03800 or HMPREF9519_RS16090 or HMPREF9519_RS10425 or WP_002396314.1 or WP_002395975.1

6. alcohol:NAD+ oxidoreductase
   1-Hydroxymethylnaphthalene + Nicotinamide adenine dinucleotide <=> 1-Naphthaldehyde + proton + Nicotinamide adenine dinucleotide - reduced  (cytosol)
   Genes: HMPREF9519_RS16090 or HMPREF9519_RS10425 or HMPREF9519_RS03800 or WP_002396314.1 or WP_002395975.1

7. primary_alcohol:NAD+ oxidoreductase
   Primary alcohol + Nicotinamide adenine dinucleotide <=> Aldehyde + proton + Nicotinamide adenine dinucleotide - reduced  (cytosol)
   Genes: WP_002396314.1 or WP_002395975.1 or HMPREF9519_RS10425 or HMPREF9519_RS16090 or HMPREF9519_RS03800

8. [Acetyl-CoA carboxylase] phosphate phosphohydrolase
   [Acetyl-CoA carboxylase] phosphate + Water <=> [Acetyl-CoA carboxylase] + proton + hydrogenphosphate  (cytosol)
   Genes: WP_002395650.1

9. Peroxidase (Multiple Substrates), EC 1.11.1.21, 1.11.1.6, 1.11.1.7
   Hydrogen peroxide + methanol => formaldehyde + 2 Water  (cytosol)
   Genes: HMPREF9519_RS16280 or WP_002357549.1

10. Secondary_alcohol:NAD+ oxidoreductase
   Secondary alcohol + Nicotinamide adenine dinucleotide <=> proton + Ketone + Nicotinamide adenine dinucleotide - reduced  (cytosol)
   Genes: HMPREF9519_RS16090 or HMPREF9519_RS03800 or HMPREF9519_RS10425 or WP_002396314.1 or WP_002395975.1

11. CTP:D-Tagatose 6-Phosphate 1-Phosphotransferase
   D-tagatofuranose 6-phosphate(2-) + CTP <=> D-tagatofuranose 1,6-bisphosphate(4-) + CDP + proton  (cytosol)
   Genes: HMPREF9519_RS16895

12. ITP:D-Tagatose 6-Phosphate 1-Phosphotransferase
   D-tagatofuranose 6-phosphate(2-) + ITP(3-) <=> D-tagatofuranose 1,6-bisphosphate(4-) + proton + IDP(3-)  (cytosol)
   Genes: HMPREF9519_RS16895